Cardiolipin Biosynthesis CL(a-13:0/i-24:0/i-14:0/a-15:0)[rac] (SMP0536666)

Organism: Mus musculus
Category: Metabolite Pathway / Metabolic

Summary:
Cardiolipin (CL) is an important component of the inner mitochondrial membrane where it constitutes about 20% of the total lipid composition. It is essential for the optimal function of numerous enzymes that are involved in mitochondrial energy metabolism (Wikipedia). Cardiolipin biosynthesis occurs mainly in the mitochondria, but there also exists an alternative synthesis route for CDP-diacylglycerol that takes place in the endoplasmic reticulum. This second route may supplement this pathway. All membrane-localized enzymes are coloured dark green in the image. First, dihydroxyacetone phosphate (or glycerone phosphate) from glycolysis is used by the cytosolic enzyme glycerol-3-phosphate dehydrogenase [NAD(+)] to synthesize sn-glycerol 3-phosphate. Second, the mitochondrial outer membrane enzyme glycerol-3-phosphate acyltransferase esterifies an acyl-group to the sn-1 position of sn-glycerol 3-phosphate to form 1-acyl-sn-glycerol 3-phosphate (lysophosphatidic acid or LPA). Third, the enzyme 1-acyl-sn-glycerol-3-phosphate acyltransferase converts LPA into phosphatidic acid (PA or 1,2-diacyl-sn-glycerol 3-phosphate) by esterifying an acyl-group to the sn-2 position of the glycerol backbone. PA is then transferred to the inner mitochondrial membrane to continue cardiolipin synthesis. Fourth, magnesium-dependent phosphatidate cytidylyltransferase catalyzes the conversion of PA into CDP-diacylglycerol. Fifth, CDP-diacylglycerol--glycerol-3-phosphate 3-phosphatidyltransferase synthesizes phosphatidylglycerophosphate (PGP). Sixth, phosphatidylglycerophosphatase and protein-tyrosine phosphatase dephosphorylates PGP to form phosphatidylglycerol (PG). Last, cardiolipin synthase catalyzes the synthesis of cardiolipin by transferring a phosphatidyl group from a second CDP-diacylglycerol to PG. It requires a divalent metal cation cofactor.

Reactions among these elements:
1. Dihydroxyacetone phosphate + NADH => Glycerol 3-phosphate + NAD; catalysed by Glycerol-3-phosphate dehydrogenase [NAD(+)], cytoplasmic (Gpd1)
2. Anteisotridecanoyl-CoA + Glycerol 3-phosphate => Coenzyme A + LysoPA(a-13:0/0:0); catalysed by Glycerol-3-phosphate acyltransferase
3. LysoPA(a-13:0/0:0) + Isotetracosanoyl-CoA => PA(a-13:0/i-24:0) + Coenzyme A; catalysed by 1-Acyl-sn-glycerol-3-phosphate acyltransferase epsilon
4. Cytidine triphosphate + PA(a-13:0/i-24:0) => Pyrophosphate + CDP-DG(a-13:0/i-24:0); catalysed by Phosphatidate cytidylyltransferase 2
5. CDP-DG(a-13:0/i-24:0) + Glycerol 3-phosphate => PGP(a-13:0/i-24:0) + Cytidine monophosphate; catalysed by CDP-diacylglycerol--glycerol-3-phosphate 3-phosphatidyltransferase, mitochondrial

Proteins:
Glycerol-3-phosphate dehydrogenase [NAD(+)], cytoplasmic (Gpd1, P13707); Glycerol-3-phosphate dehydrogenase [NAD(+)], cytoplasmic (Gpd1, Q5DTS5); 1-Acyl-sn-glycerol-3-phosphate acyltransferase epsilon (Agpat5, Q9D1E8); 1-acyl-sn-glycerol-3-phosphate acyltransferase epsilon (Agpat5, Q8CGN6); Phosphatidate cytidylyltransferase 2 (Cds2, Q99L43); Phosphatidate cytidylyltransferase 2 (Cds2, Q6NSU1); CDP-diacylglycerol--glycerol-3-phosphate 3-phosphatidyltransferase, mitochondrial (Pgs1, Q8BHF7); CDP-diacylglycerol--glycerol-3-phosphate 3-phosphatidyltransferase, mitochondrial (Pgs1, Q8R4R7); Phosphatidylglycerophosphatase and protein-tyrosine phosphatase 1 (Ptpmt1, Q66GT5); Phosphatidylglycerophosphatase and protein-tyrosine phosphatase 1 (Ptpmt1, Q9D622); Glycerol-3-phosphate acyltransferase; Cardiolipin synthase

Genes in the diagram:
Gpam, Crls1

Metabolites:
Anteisotridecanoyl-CoA; CDP-DG(a-13:0/i-24:0); CDP-DG(i-14:0/a-15:0); Coenzyme A; Cytidine monophosphate; Cytidine triphosphate; Dihydroxyacetone phosphate; Glycerol 3-phosphate; Hydrogen Ion; Isotetracosanoyl-CoA; LysoPA(a-13:0/0:0); NAD; NADH; PA(a-13:0/i-24:0); PG(16:0/16:0); PGP(a-13:0/i-24:0); Phosphate; Pyrophosphate; Water

References:
PMID 3027100, PMID 3755721, PMID 3015943, PMID 1721057, PMID 16682971, PMID 16141072